Chondroitin / heparan sulfate biosynthesis in Homo sapiens
Subsystem of blankName (saracardoso/Metabolic_Models), a genome-scale metabolic model of Homo sapiens. It holds 45 reactions and 44 genes.

1. MAR07200, EC 2.4.2.26
   [protein]-L-serine + UDP-xylose → H+ + UDP + Xyl-L-Ser-[protein]  (endoplasmic reticulum)
   Genes: XYLT2 or XYLT1

2. MAR07202, EC 2.4.1.133
   UDP-galactose + Xyl-L-Ser-[protein] → Gal-Xyl-L-Ser-[protein] + H+ + UDP  (Golgi apparatus)
   Genes: B4GALT7

3. MAR07203, EC 2.4.1.134
   Gal-Xyl-L-Ser-[protein] + UDP-galactose → Gal2-Xyl-L-Ser-[protein] + H+ + UDP  (Golgi apparatus)
   Genes: B3GALT6

4. MAR07205, EC 2.4.1.135
   Gal2-Xyl-L-Ser-[protein] + UDP-glucuronate → 3-beta-D-glucuronosyl-3-beta-D-galactosyl-4-beta-D-galactosyl-O-beta-D-xylosylprotein + H+ + UDP  (Golgi apparatus)
   Genes: B3GAT1 or B3GAT2 or B3GAT3

5. MAR07206, EC 2.4.1.174
   3-beta-D-glucuronosyl-3-beta-D-galactosyl-4-beta-D-galactosyl-O-beta-D-xylosylprotein + UDP-N-acetyl-D-galactosamine → chondroitin sulfate precursor (GalNAc-GlcA-(Gal)2-Xyl-L-Ser (protein)) + H+ + UDP  (Golgi apparatus)
   Genes: CSGALNACT1 or CSGALNACT2

6. MAR07491, EC 2.8.2.5, 2.8.2.35
   chondroitin sulfate precursor (GalNAc-GlcA-(Gal)2-Xyl-L-Ser (protein)) + 2 PAPS → chondroitin sulfate A (GalNAc4S-GlcA), B (IdoA2S-GalNAc4S), and E (GalNAc4,6diS-GlcA), precursor 1 + 2 H+ + 2 PAP  (Golgi apparatus)
   Genes: CHST12 or CHST14 or CHST11 or CHST13 Closed in the default model.

7. MAR07492, EC 2.8.2.17
   chondroitin sulfate A (GalNAc4S-GlcA), B (IdoA2S-GalNAc4S), and E (GalNAc4,6diS-GlcA), precursor 1 + 2 PAPS → chondroitin sulfate E (GalNAc4,6diS-GlcA), precursor 2 + 2 H+ + 2 PAP  (Golgi apparatus)
   Genes: CHST7 Closed in the default model.

8. MAR07493, EC 2.4.1.175, 2.4.1.226
   chondroitin sulfate E (GalNAc4,6diS-GlcA), precursor 2 + UDP-glucuronate → chondroitin sulfate E (GalNAc4,6diS-GlcA), precursor 3 + H+ + UDP  (Golgi apparatus)
   Genes: CHPF2 or CHPF or CHSY1 or CHSY3 Closed in the default model.

9. MAR07494, EC 2.4.1.226
   chondroitin sulfate E (GalNAc4,6diS-GlcA), precursor 3 + UDP-N-acetylglucosamine → chondroitin sulfate E (GalNAc4,6diS-GlcA), precursor 4 + H+ + UDP  (Golgi apparatus)
   Genes: CHPF or CHSY1 or CSGALNACT1 or CSGALNACT2 or CHSY3 Closed in the default model.

10. MAR07551
   chondroitin sulfate E (GalNAc4,6diS-GlcA), precursor 4 + PAPS → chondroitin sulfate E (GalNAc4,6diS-GlcA), precursor 5a + H+ + PAP  (Golgi apparatus)
   Genes: CHST12 or CHST14 or CHST11 or CHST13 Closed in the default model.

11. MAR07553, EC 2.8.2.17
   chondroitin sulfate E (GalNAc4,6diS-GlcA), precursor 5a + PAPS → chondroitin sulfate E (GalNAc4,6diS-GlcA) proteoglycan + H+ + PAP  (Golgi apparatus)
   Genes: CHST7 Closed in the default model.

12. MAR07552, EC 2.8.2.17, 2.8.2.33
   chondroitin sulfate E (GalNAc4,6diS-GlcA), precursor 4 + PAPS → chondroitin sulfate E (GalNAc4,6diS-GlcA), precursor 5b + H+ + PAP  (Golgi apparatus)
   Genes: CHST3 or CHST7 or CHST15 Closed in the default model.

13. MAR07554
   chondroitin sulfate E (GalNAc4,6diS-GlcA), precursor 5b + PAPS → chondroitin sulfate E (GalNAc4,6diS-GlcA) proteoglycan + H+ + PAP  (Golgi apparatus)
   Evidence: PMID 10956661 Closed in the default model.

14. MAR07495, EC 2.4.1.175, 2.4.1.226
   chondroitin sulfate A (GalNAc4S-GlcA), B (IdoA2S-GalNAc4S), and E (GalNAc4,6diS-GlcA), precursor 1 + UDP-glucuronate → chondroitin sulfate A (GalNAc4S-GlcA) and B (IdoA2S-GalNAc4S), precursor 2 + H+ + UDP  (Golgi apparatus)
   Genes: CHPF2 or CHPF or CHSY1 or CHSY3 Closed in the default model.

15. MAR07496, EC 2.4.1.226
   chondroitin sulfate A (GalNAc4S-GlcA) and B (IdoA2S-GalNAc4S), precursor 2 + UDP-N-acetylglucosamine → chondroitin sulfate A (GalNAc4S-GlcA) and B (IdoA2S-GalNAc4S), precursor 3 + H+ + UDP  (Golgi apparatus)
   Genes: CHPF or CHSY1 or CSGALNACT1 or CSGALNACT2 or CHSY3 Closed in the default model.

16. MAR07497
   chondroitin sulfate A (GalNAc4S-GlcA) and B (IdoA2S-GalNAc4S), precursor 3 → chondroitin sulfate B (IdoA2S-GalNAc4S), precursor 4  (Golgi apparatus) Closed in the default model.

17. MAR07509, EC 2.8.2.5, 2.8.2.35
   chondroitin sulfate B (IdoA2S-GalNAc4S), precursor 4 + PAPS → chondroitin sulfate B (IdoA2S-GalNAc4s), precursor 5 + H+ + PAP  (Golgi apparatus)
   Genes: CHST12 or CHST14 or CHST11 or CHST13 Closed in the default model.

18. MAR07510, EC 5.1.3.19, 2.8.2.-
   chondroitin sulfate B (IdoA2S-GalNAc4s), precursor 5 + PAPS → chondroitin sulfate B - dermatan sulfate (IdoA2S-GalNAc4S) proteoglycan + H+ + PAP  (Golgi apparatus)
   Genes: DSE or UST Closed in the default model.

19. MAR07498
   chondroitin sulfate A (GalNAc4S-GlcA) and B (IdoA2S-GalNAc4S), precursor 3 + PAPS → chondroitin sulfate A (GalNAc4S-GlcA) proteoglycan + H+ + PAP  (Golgi apparatus)
   Genes: CHST12 or CHST14 or CHST11 or CHST13 Closed in the default model.

20. MAR07519, EC 2.8.2.17, 2.8.2.33
   chondroitin sulfate precursor (GalNAc-GlcA-(Gal)2-Xyl-L-Ser (protein)) + 2 PAPS → chondroitin sulfate C (GalNAc6S-GlcA) and D (GlcNAc6S-GlcA2S), precursor 1 + 2 H+ + 2 PAP  (Golgi apparatus)
   Genes: CHST3 or CHST7 or CHST15

21. MAR07490
   chondroitin sulfate C (GalNAc6S-GlcA) and D (GlcNAc6S-GlcA2S), precursor 1 + 2 PAPS → chondroitin sulfate E (GalNAc4,6diS-GlcA), precursor 2 + 2 H+ + 2 PAP  (Golgi apparatus) Closed in the default model.

22. MAR07520, EC 2.4.1.175, 2.4.1.226
   chondroitin sulfate C (GalNAc6S-GlcA) and D (GlcNAc6S-GlcA2S), precursor 1 + UDP-glucuronate → chondroitin sulfate C (GalNAc6S-GlcA), precursor 2 + H+ + UDP  (Golgi apparatus)
   Genes: CHPF2 or CHPF or CHSY1 or CHSY3

23. MAR07521, EC 2.4.1.226
   chondroitin sulfate C (GalNAc6S-GlcA), precursor 2 + UDP-N-acetylglucosamine → chondroitin sulfate C (GalNAc6S-GlcA), precursor 3 + H+ + UDP  (Golgi apparatus)
   Genes: CHPF or CHSY1 or CSGALNACT1 or CSGALNACT2 or CHSY3

24. MAR07522, EC 2.8.2.17, 2.8.2.33
   chondroitin sulfate C (GalNAc6S-GlcA), precursor 3 + PAPS → chondroitin sulfate C (GalNAc6S-GlcA) proteoglycan + H+ + PAP  (Golgi apparatus)
   Genes: CHST3 or CHST7 or CHST15

25. MAR07534, EC 2.8.2.-
   chondroitin sulfate C (GalNAc6S-GlcA) and D (GlcNAc6S-GlcA2S), precursor 1 + PAPS → chondroitin sulfate D (GlcNAc6S-GlcA2S) precursor 2 + H+ + PAP  (Golgi apparatus)
   Genes: UST Closed in the default model.

26. MAR07535, EC 2.4.1.175, 2.4.1.226
   chondroitin sulfate D (GlcNAc6S-GlcA2S) precursor 2 + UDP-glucuronate → chondroitin sulfate D (GlcNAc6S-GlcA2S), precursor 3 + H+ + UDP  (Golgi apparatus)
   Genes: CHPF2 or CHPF or CHSY1 or CHSY3 Closed in the default model.

27. MAR07536, EC 2.4.1.226
   chondroitin sulfate D (GlcNAc6S-GlcA2S), precursor 3 + UDP-N-acetylglucosamine → chondroitin sulfate D (GlcNAc6S-GlcA2S), precursor 4 + H+ + UDP  (Golgi apparatus)
   Genes: CHPF or CHSY1 or CSGALNACT1 or CSGALNACT2 or CHSY3 Closed in the default model.

28. MAR07537, EC 2.8.2.17, 2.8.2.33
   chondroitin sulfate D (GlcNAc6S-GlcA2S), precursor 4 + PAPS → chondroitin sulfate D (GlcNAc6S-GlcA2S), precursor 5 + H+ + PAP  (Golgi apparatus)
   Genes: CHST3 or CHST7 or CHST15 Closed in the default model.

29. MAR07538, EC 2.8.2.-
   chondroitin sulfate D (GlcNAc6S-GlcA2S), precursor 5 + PAPS → chondroitin sulfate D (GlcNAc6S-GlcA2S) proteoglycan + H+ + PAP  (Golgi apparatus)
   Genes: UST Closed in the default model.

30. MAR07207, EC 2.4.1.223
   3-beta-D-glucuronosyl-3-beta-D-galactosyl-4-beta-D-galactosyl-O-beta-D-xylosylprotein + UDP-N-acetylglucosamine → H+ + heparan sulfate, precursor 1 + UDP  (Golgi apparatus)
   Genes: EXTL3 or EXTL2 Closed in the default model.

31. MAR07208, EC 2.4.1.224, 2.4.1.225
   heparan sulfate, precursor 1 + UDP-glucuronate → H+ + heparan sulfate, precursor 2 + UDP  (Golgi apparatus)
   Genes: EXT2 and EXT1 Closed in the default model.

32. MAR07209, EC 2.4.1.223, 2.4.1.224, 2.4.1.225
   heparan sulfate, precursor 2 + UDP-N-acetylglucosamine → H+ + heparan sulfate, precursor 3 + UDP  (Golgi apparatus)
   Genes: (EXT2 and EXT1) or EXTL3 or EXTL1 Closed in the default model.

33. MAR07210, EC 2.4.1.224, 2.4.1.225
   heparan sulfate, precursor 3 + UDP-glucuronate → H+ + heparan sulfate, precursor 4 + UDP  (Golgi apparatus)
   Genes: EXT2 and EXT1 Closed in the default model.

34. MAR07211, EC 2.4.1.223, 2.4.1.224, 2.4.1.225
   heparan sulfate, precursor 4 + UDP-N-acetylglucosamine → H+ + heparan sulfate, precursor 5 + UDP  (Golgi apparatus)
   Genes: (EXT2 and EXT1) or EXTL3 or EXTL1 Closed in the default model.

35. MAR07212, EC 2.4.1.224, 2.4.1.225
   heparan sulfate, precursor 5 + UDP-glucuronate → H+ + heparan sulfate, precursor 6 + UDP  (Golgi apparatus)
   Genes: EXT2 and EXT1 Closed in the default model.

36. MAR07213, EC 2.4.1.223, 2.4.1.224, 2.4.1.225
   heparan sulfate, precursor 6 + UDP-N-acetylglucosamine → H+ + heparan sulfate, precursor 7 + UDP  (Golgi apparatus)
   Genes: (EXT2 and EXT1) or EXTL3 or EXTL1 Closed in the default model.

37. MAR07214, EC 2.4.1.224, 2.4.1.225
   heparan sulfate, precursor 7 + UDP-glucuronate → H+ + heparan sulfate, precursor 8 + UDP  (Golgi apparatus)
   Genes: EXT2 and EXT1 Closed in the default model.

38. MAR07215, EC 2.4.1.223, 2.4.1.224, 2.4.1.225
   heparan sulfate, precursor 8 + UDP-N-acetylglucosamine → H+ + heparan sulfate, precursor 9 + UDP  (Golgi apparatus)
   Genes: (EXT2 and EXT1) or EXTL3 or EXTL1 Closed in the default model.

39. MAR07216, EC 2.8.2.8
   4 H2O + heparan sulfate, precursor 9 + 4 PAPS → 4 acetate + 4 H+ + heparan sulfate, precursor 10 + 4 PAP  (Golgi apparatus)
   Genes: NDST1 or NDST4 or NDST3 or NDST2 or ENSG00000272916 Closed in the default model.

40. MAR07217, EC 5.1.3.17
   heparan sulfate, precursor 10 → heparan sulfate, precursor 11  (Golgi apparatus)
   Genes: GLCE Closed in the default model.

41. MAR07218, EC 2.8.2.-
   heparan sulfate, precursor 11 + 2 PAPS → 2 H+ + heparan sulfate, precursor 12 + 2 PAP  (Golgi apparatus)
   Genes: HS2ST1 Closed in the default model.

42. MAR07219, EC 2.8.2.-
   heparan sulfate, precursor 12 + 3 PAPS → 3 H+ + heparan sulfate, precursor 13 + 3 PAP  (Golgi apparatus)
   Genes: HS6ST1 or HS6ST2 or HS6ST3 Closed in the default model.

43. MAR07220, EC 2.8.2.23
   heparan sulfate, precursor 13 + PAPS → H+ + heparan sulfate, precursor 14 + PAP  (Golgi apparatus)
   Genes: HS3ST1 or HS3ST4 or HS3ST5 Closed in the default model.

44. MAR07221, EC 2.8.2.23, 2.8.2.29
   heparan sulfate, precursor 14 + PAPS → H+ + heparan sulfate, precursor 15 + PAP  (Golgi apparatus)
   Genes: HS3ST2 or HS3ST4 or HS3ST5 Closed in the default model.

45. MAR07222, EC 2.8.2.23, 2.8.2.30
   heparan sulfate, precursor 15 + PAPS → H+ + heparan sulfate proteoglycan + PAP  (Golgi apparatus)
   Genes: HS3ST1 or HS3ST3B1 or HS3ST3A1 or HS3ST6 or HS3ST4 or HS3ST5 Closed in the default model.

Genes: XYLT2, XYLT1, B4GALT7, B3GALT6, B3GAT1, B3GAT2, B3GAT3, CSGALNACT1, CSGALNACT2, EXTL3, EXTL2, EXT2, EXT1, EXTL1, NDST1, NDST4, NDST3, NDST2, ENSG00000272916, GLCE, HS2ST1, HS6ST1, HS6ST2, HS6ST3, HS3ST1, HS3ST4, HS3ST5, HS3ST2, HS3ST3B1, HS3ST3A1, HS3ST6, CHST12, CHST14, CHST11, CHST13, CHST7, CHPF2, CHPF, CHSY1, CHSY3, DSE, UST, CHST3, CHST15